A KEGG organism pathway
Organism: Corynebacterium diphtheriae 31A (Prokaryotes > Bacteria > Actinomycetota > Corynebacterium)
Projected from a reference pathway through KEGG orthologs, so not all of it need apply to this organism.

[Reaction sequence 1]
Step 1: L-Aspartate => Iminoaspartate. L-Aspartate + Oxygen <=> Iminoaspartate + Hydrogen peroxide (R00481, EC 1.4.3.16). Catalysed by L-aspartate oxidase: nadB (CD31A_2283).
Step 2: Iminoaspartate => Quinolinate. Quinolinate + 2 H2O + Orthophosphate <=> Iminoaspartate + Glycerone phosphate (R04292, EC 2.5.1.72). Catalysed by quinolinate synthase: nadA (CD31A_2282).
Step 3: Quinolinate => Nicotinate D-ribonucleotide. Nicotinate D-ribonucleotide + Diphosphate + CO2 <=> Quinolinate + 5-Phospho-alpha-D-ribose 1-diphosphate (R03348, EC 2.4.2.19). Catalysed by nicotinate-nucleotide pyrophosphorylase (carboxylating): nadC (CD31A_2284).
Step 4: Nicotinate D-ribonucleotide <=> Deamino-NAD+. ATP + Nicotinate D-ribonucleotide <=> Diphosphate + Deamino-NAD+ (R03005, EC 2.7.7.18). Catalysed by nicotinate-nucleotide adenylyltransferase: nadD (CD31A_1778).
Step 5: Deamino-NAD+ => NAD+. ATP + Deamino-NAD+ + Ammonia <=> AMP + Diphosphate + NAD+ (R00189, EC 6.3.1.5). Catalysed by NAD+ synthase: nadE (CD31A_1872).

[Further reactions]
- Succinate semialdehyde => Succinate. Succinate semialdehyde + NAD+ + H2O <=> Succinate + NADH + H+ (R00713, EC 1.2.1.16). Catalysed by succinate-semialdehyde dehydrogenase / glutarate-semialdehyde dehydrogenase: CD31A_0844, CD31A_2353.
- Succinate semialdehyde => Succinate. Succinate semialdehyde + NADP+ + H2O <=> Succinate + NADPH + H+ (R00714, EC 1.2.1.16, 1.2.1.79). Catalysed by succinate-semialdehyde dehydrogenase / glutarate-semialdehyde dehydrogenase: CD31A_0844, CD31A_2353.
- Nicotinate D-ribonucleotide <=> Nicotinate. Nicotinate D-ribonucleotide + Diphosphate + ADP + Orthophosphate <=> Nicotinate + 5-Phospho-alpha-D-ribose 1-diphosphate + ATP + H2O + H+ (R01724, EC 6.3.4.21). Catalysed by nicotinate phosphoribosyltransferase: CD31A_1856.
- Nicotinate D-ribonucleotide => Nicotinate D-ribonucleoside. Nicotinate D-ribonucleotide + H2O <=> Nicotinate D-ribonucleoside + Orthophosphate (R03346, EC 3.1.3.5). Catalysed by 5'-nucleotidase: CD31A_1700.
- Nicotinate D-ribonucleoside <=> Nicotinate. Nicotinate D-ribonucleoside + Orthophosphate <=> Nicotinate + alpha-D-Ribose 1-phosphate + H+ (R02295, EC 2.4.2.1). Catalysed by purine-nucleoside phosphorylase: deoD (CD31A_0264).
- Deamino-NAD+ => Nicotinate D-ribonucleotide. Deamino-NAD+ + H2O <=> AMP + Nicotinate D-ribonucleotide (R03004, EC 3.6.1.22). Catalysed by NAD+ diphosphatase: CD31A_0725.
- Nicotinamide => Nicotinate. Nicotinamide + H2O <=> Nicotinate + Ammonia (R01268, EC 3.5.1.19). Catalysed by nicotinamidase/pyrazinamidase: CD31A_1838.
- NAD+ => Nicotinamide D-ribonucleotide. NAD+ + H2O <=> AMP + Nicotinamide D-ribonucleotide (R00103, EC 3.6.1.22). Catalysed by NAD+ diphosphatase: CD31A_0725.
- Nicotinamide D-ribonucleotide <=> NAD+. ATP + Nicotinamide D-ribonucleotide <=> Diphosphate + NAD+ (R00137, EC 2.7.7.18). Catalysed by nicotinate-nucleotide adenylyltransferase: nadD.
- NAD+ => NADP+. ATP + NAD+ <=> ADP + NADP+ (R00104, EC 2.7.1.23). Catalysed by NAD+ kinase: ppnK (CD31A_1193).
- Nicotinamide D-ribonucleotide => Nicotinate D-ribonucleotide. Nicotinamide D-ribonucleotide + H2O <=> Nicotinate D-ribonucleotide + Ammonia (R02322, EC 3.5.1.42). Catalysed by nicotinamide-nucleotide amidase: cinA (CD31A_1475).
- Nicotinamide D-ribonucleotide => Nicotinamide-beta-riboside. Nicotinamide D-ribonucleotide + H2O <=> Nicotinamide-beta-riboside + Orthophosphate (R02323, EC 3.1.3.5). Catalysed by 5'-nucleotidase: CD31A_1700.
- Nicotinamide-beta-riboside <=> Nicotinamide. Nicotinamide-beta-riboside + Orthophosphate <=> Nicotinamide + alpha-D-Ribose 1-phosphate (R02294, EC 2.4.2.1). Catalysed by purine-nucleoside phosphorylase: deoD.

The pathway described above: Nicotinate and nicotinamide metabolism - Corynebacterium diphtheriae 31A
KEGG pathway cdz00760
Class: Metabolism > Metabolism of cofactors and vitamins

[Modules complete in this genome]
- NAD biosynthesis, aspartate => quinolinate => NAD (M00115)
